A KEGG organism pathway
Organism: Vreelandella venusta Y2 (Prokaryotes > Bacteria > other Gammaproteobacteria > Vreelandella)
Derived from the reference map by orthology, which does not show that the pathway is active here.
Only part of this genome's gene assignments is listed here.

## Reaction sequence 1
(1) alpha-D-Glucose => alpha-D-Glucose 6-phosphate. ATP + alpha-D-Glucose <=> ADP + alpha-D-Glucose 6-phosphate (R01786, EC 2.7.1.2). Catalysed by glucokinase: glk (CLM76_13530).
(2) alpha-D-Glucose 6-phosphate <=> D-Fructose 6-phosphate (R13199, EC 5.3.1.9). Catalysed by glucose-6-phosphate isomerase: CLM76_13330, CLM76_17385, CLM76_17615.
(3) D-Fructose 6-phosphate => D-Fructose 1,6-bisphosphate. ATP + D-Fructose 6-phosphate <=> ADP + D-Fructose 1,6-bisphosphate (R00756, EC 2.7.1.11). Catalysed by ATP-dependent phosphofructokinase / diphosphate-dependent phosphofructokinase: CLM76_15865.
(4) D-Fructose 1,6-bisphosphate <=> Glycerone phosphate + D-Glyceraldehyde 3-phosphate (R01068, EC 4.1.2.13). Catalysed by fructose-bisphosphate aldolase, class II: CLM76_05130.
(5) Glycerone phosphate <=> D-Glyceraldehyde 3-phosphate. D-Glyceraldehyde 3-phosphate <=> Glycerone phosphate (R01015, EC 5.3.1.1). Catalysed by triosephosphate isomerase (TIM): CLM76_03660.
(6) D-Glyceraldehyde 3-phosphate <=> 3-Phospho-D-glyceroyl phosphate. D-Glyceraldehyde 3-phosphate + Orthophosphate + NAD+ <=> 3-Phospho-D-glyceroyl phosphate + NADH + H+ (R01061, EC 1.2.1.12). Catalysed by glyceraldehyde 3-phosphate dehydrogenase (phosphorylating): gap (CLM76_13365), CLM76_13985.
(7) 3-Phospho-D-glyceroyl phosphate <=> 3-Phospho-D-glycerate. ATP + 3-Phospho-D-glycerate <=> ADP + 3-Phospho-D-glyceroyl phosphate (R01512, EC 2.7.2.3). Catalysed by phosphoglycerate kinase: pgk (CLM76_05125).
(8) 3-Phospho-D-glycerate <=> 2-Phospho-D-glycerate. 2-Phospho-D-glycerate <=> 3-Phospho-D-glycerate (R01518, EC 5.4.2.11, 5.4.2.12). Catalysed by 2,3-bisphosphoglycerate-independent phosphoglycerate mutase: CLM76_05220; 2,3-bisphosphoglycerate-dependent phosphoglycerate mutase: CLM76_06500.
(9) 2-Phospho-D-glycerate <=> Phosphoenolpyruvate. 2-Phospho-D-glycerate <=> Phosphoenolpyruvate + H2O (R00658, EC 4.2.1.11). Catalysed by enolase 1/2/3: CLM76_09900.
(10) Phosphoenolpyruvate => Pyruvate. ATP + Pyruvate <=> ADP + Phosphoenolpyruvate (R00200, EC 2.7.1.40). Catalysed by pyruvate kinase: pyk (CLM76_02015), pyk (CLM76_13360).

## Reaction sequence 2
(1) Acetyl-CoA + Oxaloacetate <=> Citrate. Citrate + CoA <=> Acetyl-CoA + H2O + Oxaloacetate (R00351, EC 2.3.3.1, 2.3.3.5). Catalysed by citrate synthase: gltA (CLM76_11600); 2-methylcitrate synthase: CLM76_12690.
(2) Citrate => Isocitrate. Citrate <=> cis-Aconitate + H2O (R01325, EC 4.2.1.3). Catalysed by aconitate hydratase: acnA (CLM76_03125), CLM76_06780; aconitate hydratase 2 / 2-methylisocitrate dehydratase: acnB (CLM76_14480). Then: Isocitrate <=> cis-Aconitate + H2O (R01900, EC 4.2.1.3). Catalysed by aconitate hydratase: acnA, CLM76_06780; aconitate hydratase 2 / 2-methylisocitrate dehydratase: acnB. Alternatively: Citrate <=> Isocitrate (R01324, EC 4.2.1.3). Catalysed by aconitate hydratase: acnA, CLM76_06780; aconitate hydratase 2 / 2-methylisocitrate dehydratase: acnB.
(3) Isocitrate => 2-Oxoglutarate. Isocitrate + NADP+ <=> Oxalosuccinate + NADPH + H+ (R01899, EC 1.1.1.42). Catalysed by isocitrate dehydrogenase: CLM76_11815. Then: Oxalosuccinate <=> 2-Oxoglutarate + CO2 (R00268, EC 1.1.1.42). Catalysed by isocitrate dehydrogenase: CLM76_11815. Alternatively: Isocitrate + NADP+ <=> 2-Oxoglutarate + CO2 + NADPH + H+ (R00267, EC 1.1.1.42). Catalysed by isocitrate dehydrogenase: CLM76_11815. Alternatively: Isocitrate + NAD+ <=> 2-Oxoglutarate + CO2 + NADH + H+ (R00709, EC 1.1.1.41). Catalysed by isocitrate dehydrogenase (NAD+): CLM76_01640.
(4) 2-Oxoglutarate + Enzyme N6-(lipoyl)lysine => [Dihydrolipoyllysine-residue succinyltransferase] S-succinyldihydrolipoyllysine. 2-Oxoglutarate + Thiamin diphosphate <=> 3-Carboxy-1-hydroxypropyl-ThPP + CO2 (R00621, EC 1.2.4.2). Catalysed by 2-oxoglutarate dehydrogenase E1 component: CLM76_11625. Then: 3-Carboxy-1-hydroxypropyl-ThPP + Enzyme N6-(lipoyl)lysine <=> [Dihydrolipoyllysine-residue succinyltransferase] S-succinyldihydrolipoyllysine + Thiamin diphosphate (R03316, EC 1.2.4.2). Catalysed by 2-oxoglutarate dehydrogenase E1 component: CLM76_11625. Alternatively: 2-Oxoglutarate + Enzyme N6-(lipoyl)lysine <=> [Dihydrolipoyllysine-residue succinyltransferase] S-succinyldihydrolipoyllysine + CO2 (R01700, EC 1.2.4.2). Catalysed by 2-oxoglutarate dehydrogenase E1 component: CLM76_11625.
(5) [Dihydrolipoyllysine-residue succinyltransferase] S-succinyldihydrolipoyllysine => Succinyl-CoA + Enzyme N6-(dihydrolipoyl)lysine. Succinyl-CoA + Enzyme N6-(dihydrolipoyl)lysine <=> CoA + [Dihydrolipoyllysine-residue succinyltransferase] S-succinyldihydrolipoyllysine (R02570, EC 2.3.1.61). Catalysed by 2-oxoglutarate dehydrogenase E2 component (dihydrolipoamide succinyltransferase): CLM76_11630.
(6) Enzyme N6-(dihydrolipoyl)lysine => Enzyme N6-(lipoyl)lysine. Enzyme N6-(dihydrolipoyl)lysine + NAD+ <=> Enzyme N6-(lipoyl)lysine + NADH + H+ (R07618, EC 1.8.1.4). Catalysed by dihydrolipoyl dehydrogenase: lpdA (CLM76_11635).
(7) Succinyl-CoA <=> Succinate. ATP + Succinate + CoA <=> ADP + Orthophosphate + Succinyl-CoA (R00405, EC 6.2.1.5). Catalysed by succinyl-CoA synthetase alpha subunit: CLM76_11645; succinyl-CoA synthetase beta subunit: CLM76_11640.
(8) Succinate <=> Fumarate. Quinone + Succinate <=> Hydroquinone + Fumarate (R02164, EC 1.3.5.1). Catalysed by succinate dehydrogenase flavoprotein subunit: CLM76_11615; succinate dehydrogenase iron-sulfur subunit: sdhB (CLM76_11620); succinate dehydrogenase cytochrome b subunit: sdhC (CLM76_11605); succinate dehydrogenase membrane anchor subunit: sdhD (CLM76_11610); succinate dehydrogenase flavoprotein subunit: CLM76_07765; succinate dehydrogenase iron-sulfur subunit: CLM76_07770; succinate dehydrogenase subunit C: CLM76_07775; succinate dehydrogenase subunit D: CLM76_07780.
(9) Fumarate <=> (S)-Malate. (S)-Malate <=> Fumarate + H2O (R01082, EC 4.2.1.2). Catalysed by fumarate hydratase, class I: CLM76_15430; fumarate hydratase, class II: aspA (CLM76_14325).
(10) (S)-Malate => Oxaloacetate. (S)-Malate + NAD+ <=> Oxaloacetate + NADH + H+ (R00342, EC 1.1.1.37). Catalysed by malate dehydrogenase: CLM76_17925. Alternatively: (S)-Malate + Quinone <=> Oxaloacetate + Hydroquinone (R00361, EC 1.1.5.4). Catalysed by malate dehydrogenase (quinone): mqo (CLM76_00640).

## Reaction sequence 3
(1) Oxaloacetate + Propanoyl-CoA <=> 2-Methylcitrate. 2-Methylcitrate + CoA <=> Propanoyl-CoA + Oxaloacetate + H2O (R00931, EC 2.3.3.5). Catalysed by 2-methylcitrate synthase: CLM76_12690.
(2) 2-Methylcitrate => 2-Methyl-trans-aconitate. 2-Methylcitrate <=> 2-Methyl-trans-aconitate + H2O (R11263, EC 4.2.1.117). Catalysed by 2-methylcitrate dehydratase (2-methyl-trans-aconitate forming): acnD (CLM76_12695).
(3) 2-Methyl-trans-aconitate <=> (Z)-But-2-ene-1,2,3-tricarboxylate (R11264, EC 5.3.3.-). Catalysed by 2-methylaconitate isomerase: prpF (CLM76_12700).
(4) (Z)-But-2-ene-1,2,3-tricarboxylate <=> (2S,3R)-3-Hydroxybutane-1,2,3-tricarboxylate. (2S,3R)-3-Hydroxybutane-1,2,3-tricarboxylate <=> (Z)-But-2-ene-1,2,3-tricarboxylate + H2O (R04425, EC 4.2.1.99). Catalysed by aconitate hydratase 2 / 2-methylisocitrate dehydratase: acnB; aconitate hydratase A / 2-methylisocitrate dehydratase: acnA, CLM76_06780.
(5) (2S,3R)-3-Hydroxybutane-1,2,3-tricarboxylate <=> Succinate. (2S,3R)-3-Hydroxybutane-1,2,3-tricarboxylate <=> Pyruvate + Succinate (R00409, EC 4.1.3.30). Catalysed by isocitrate/methylisocitrate lyase: CLM76_11775; methylisocitrate lyase: CLM76_12685.
(6) Succinate <=> Fumarate. Reaction R02164 (CLM76_11615, sdhB, sdhC, sdhD, CLM76_07765, CLM76_07770, CLM76_07775, CLM76_07780), as in step 8 of reaction sequence 2.
(7) Fumarate <=> (S)-Malate. Reaction R01082 (CLM76_15430, aspA), as in step 9 of reaction sequence 2.
(8) (S)-Malate => Oxaloacetate. Reaction R00342 (CLM76_17925), as in step 10 of reaction sequence 2. Alternatively: Reaction R00361 (mqo), as in step 10 of reaction sequence 2.

## Reaction sequence 4
(1) D-Fructose 6-phosphate + D-Glyceraldehyde 3-phosphate <=> D-Erythrose 4-phosphate + D-Xylulose 5-phosphate (R01067, EC 2.2.1.1). Catalysed by transketolase: tkt (CLM76_05105).
(2) D-Erythrose 4-phosphate + D-Fructose 6-phosphate <=> Sedoheptulose 7-phosphate + D-Glyceraldehyde 3-phosphate. Sedoheptulose 7-phosphate + D-Glyceraldehyde 3-phosphate <=> D-Erythrose 4-phosphate + D-Fructose 6-phosphate (R08575, EC 2.2.1.2). Catalysed by transaldolase: tal (CLM76_12900).
(3) Sedoheptulose 7-phosphate + D-Glyceraldehyde 3-phosphate <=> D-Ribose 5-phosphate + D-Xylulose 5-phosphate (R01641, EC 2.2.1.1). Catalysed by transketolase: tkt.
(4) D-Xylulose 5-phosphate <=> D-Ribulose 5-phosphate. D-Ribulose 5-phosphate <=> D-Xylulose 5-phosphate (R01529, EC 5.1.3.1). Catalysed by ribulose-phosphate 3-epimerase: CLM76_12550.
(5) D-Ribulose 5-phosphate <=> D-Ribose 5-phosphate. D-Ribose 5-phosphate <=> D-Ribulose 5-phosphate (R01056, EC 5.3.1.6). Catalysed by ribose 5-phosphate isomerase A: CLM76_05275.

## Reaction sequence 5
(1) Acetyl-CoA + Oxaloacetate <=> Citrate. Reaction R00351 (gltA, CLM76_12690), as in step 1 of reaction sequence 2.
(2) Citrate => cis-Aconitate. Reaction R01325 (acnA, CLM76_06780, acnB), as in step 2 of reaction sequence 2.
(3) cis-Aconitate => Isocitrate. Reaction R01900 (acnA, CLM76_06780, acnB), as in step 2 of reaction sequence 2.
(4) Isocitrate => Glyoxylate. Isocitrate <=> Succinate + Glyoxylate (R00479, EC 4.1.3.1). Catalysed by isocitrate/methylisocitrate lyase: CLM76_11775.
(5) Acetyl-CoA + Glyoxylate <=> (S)-Malate. (S)-Malate + CoA <=> Acetyl-CoA + H2O + Glyoxylate (R00472, EC 2.3.3.9). Catalysed by malate synthase: CLM76_06415.
(6) (S)-Malate <=> Oxaloacetate. Reaction R00342 (CLM76_17925), as in step 10 of reaction sequence 2.

## Reaction sequence 6
(1) beta-D-Glucose 6-phosphate => D-Glucono-1,5-lactone 6-phosphate. beta-D-Glucose 6-phosphate + NADP+ <=> D-Glucono-1,5-lactone 6-phosphate + NADPH + H+ (R02736, EC 1.1.1.363, 1.1.1.49). Catalysed by glucose-6-phosphate 1-dehydrogenase: zwf (CLM76_13470).
(2) D-Glucono-1,5-lactone 6-phosphate => 6-Phospho-D-gluconate. D-Glucono-1,5-lactone 6-phosphate + H2O <=> 6-Phospho-D-gluconate (R02035, EC 3.1.1.31). Catalysed by 6-phosphogluconolactonase: pgl (CLM76_13475).
(3) 6-Phospho-D-gluconate => 2-Dehydro-3-deoxy-6-phospho-D-gluconate. 6-Phospho-D-gluconate <=> 2-Dehydro-3-deoxy-6-phospho-D-gluconate + H2O (R02036, EC 4.2.1.12). Catalysed by phosphogluconate dehydratase: CLM76_13535.
(4) 2-Dehydro-3-deoxy-6-phospho-D-gluconate <=> D-Glyceraldehyde 3-phosphate + Pyruvate (R05605, EC 4.1.2.14). Catalysed by 2-dehydro-3-deoxyphosphogluconate aldolase / (4S)-4-hydroxy-2-oxoglutarate aldolase: CLM76_13480.

## Reaction sequence 7
(1) Glycine + Lipoylprotein <=> [Protein]-S8-aminomethyldihydrolipoyllysine + CO2 (R03425, EC 1.4.4.2). Catalysed by glycine cleavage system P protein (glycine dehydrogenase): gcvP (CLM76_15605).
(2) [Protein]-S8-aminomethyldihydrolipoyllysine + Tetrahydrofolate <=> Dihydrolipoylprotein + 5,10-Methylenetetrahydrofolate + Ammonia (R04125, EC 2.1.2.10). Catalysed by glycine cleavage system T protein (aminomethyltransferase): gcvT (CLM76_15590).
(3) Dihydrolipoylprotein => Lipoylprotein. Dihydrolipoylprotein + NAD+ <=> Lipoylprotein + NADH + H+ (R03815, EC 1.8.1.4). Catalysed by dihydrolipoyl dehydrogenase: lpdA.
(4) From the substrate of step 2: Glycine + Tetrahydrofolate => Ammonia + 5,10-Methylenetetrahydrofolate. Glycine + Tetrahydrofolate + NAD+ <=> 5,10-Methylenetetrahydrofolate + Ammonia + CO2 + NADH + H+ (R01221, EC 1.4.1.27). Catalysed by glycine cleavage system P protein (glycine dehydrogenase): gcvP; dihydrolipoyl dehydrogenase: lpdA; glycine cleavage system T protein (aminomethyltransferase): gcvT; glycine cleavage system H protein: gcvH (CLM76_15600).

## Reaction sequence 8
(1) 3-Phospho-D-glycerate => 3-Phosphonooxypyruvate. 3-Phospho-D-glycerate + NAD+ <=> 3-Phosphonooxypyruvate + NADH + H+ (R01513, EC 1.1.1.95). Catalysed by D-3-phosphoglycerate dehydrogenase / 2-oxoglutarate reductase: CLM76_06585, CLM76_06830.
(2) 3-Phosphonooxypyruvate => O-Phospho-L-serine. O-Phospho-L-serine + 2-Oxoglutarate <=> 3-Phosphonooxypyruvate + L-Glutamate (R04173, EC 2.6.1.52). Catalysed by phosphoserine aminotransferase: CLM76_15725.
(3) O-Phospho-L-serine => L-Serine. O-Phospho-L-serine + H2O <=> L-Serine + Orthophosphate (R00582, EC 3.1.3.3). Catalysed by phosphoserine phosphatase: serB (CLM76_17370).

## Reaction sequence 9
(1) Acetyl-CoA <=> Acetyl phosphate. Acetyl-CoA + Orthophosphate <=> CoA + Acetyl phosphate (R00230, EC 2.3.1.8). Catalysed by phosphate acetyltransferase: CLM76_10800.
(2) Acetyl phosphate <=> Acetate. ATP + Acetate <=> ADP + Acetyl phosphate (R00315, EC 2.7.2.1). Catalysed by acetate kinase: CLM76_10805.

## Reaction sequence 10 (genes listed for only part of it)
(1) CO2 + D-Ribulose 1,5-bisphosphate => 3-Phospho-D-glycerate. Reaction R00024.
(2) 3-Phospho-D-glycerate <=> 3-Phospho-D-glyceroyl phosphate. Reaction R01512 (pgk), as in step 7 of reaction sequence 1.
(3) 3-Phospho-D-glyceroyl phosphate <=> D-Glyceraldehyde 3-phosphate. Reaction R01061 (gap, CLM76_13985), as in step 6 of reaction sequence 1.
(4) D-Glyceraldehyde 3-phosphate <=> Glycerone phosphate. Reaction R01015 (CLM76_03660), as in step 5 of reaction sequence 1.
(5) D-Glyceraldehyde 3-phosphate + Glycerone phosphate <=> D-Fructose 1,6-bisphosphate. Reaction R01068 (CLM76_05130), as in step 4 of reaction sequence 1.
(6) D-Fructose 1,6-bisphosphate => D-Fructose 6-phosphate. Reaction R00762.
(7) D-Fructose 6-phosphate + D-Glyceraldehyde 3-phosphate <=> D-Erythrose 4-phosphate + D-Xylulose 5-phosphate. Reaction R01067 (tkt), as in step 1 of reaction sequence 4.
(8) D-Erythrose 4-phosphate + Glycerone phosphate => Sedoheptulose 1,7-bisphosphate. Sedoheptulose 1,7-bisphosphate <=> Glycerone phosphate + D-Erythrose 4-phosphate (R01829, EC 4.1.2.13). Catalysed by fructose-bisphosphate aldolase, class II: CLM76_05130.
(9) From the product of step 7: D-Erythrose 4-phosphate + D-Fructose 6-phosphate <=> Sedoheptulose 7-phosphate + D-Glyceraldehyde 3-phosphate. Reaction R08575 (tal), as in step 2 of reaction sequence 4.
(10) From the product of step 8: Sedoheptulose 1,7-bisphosphate => Sedoheptulose 7-phosphate. Reaction R01845.
(11) Sedoheptulose 7-phosphate + D-Glyceraldehyde 3-phosphate <=> D-Ribose 5-phosphate + D-Xylulose 5-phosphate. Reaction R01641 (tkt), as in step 3 of reaction sequence 4.
(12) D-Ribose 5-phosphate <=> D-Ribulose 5-phosphate. Reaction R01056 (CLM76_05275), as in step 5 of reaction sequence 4.
(13) From the product of step 11: D-Xylulose 5-phosphate <=> D-Ribulose 5-phosphate. Reaction R01529 (CLM76_12550), as in step 4 of reaction sequence 4.
(14) D-Ribulose 5-phosphate => D-Ribulose 1,5-bisphosphate. ATP + D-Ribulose 5-phosphate <=> ADP + D-Ribulose 1,5-bisphosphate (R01523, EC 2.7.1.19). Catalysed by phosphoribulokinase: CLM76_00075.

## Reaction sequence 11 (genes listed for only part of it)
(1) D-Ribulose 1,5-bisphosphate => 2-Phosphoglycolate + 3-Phospho-D-glycerate. Reaction R03140.
(2) 2-Phosphoglycolate => Glycolate. Reaction R01334.
(3) Glycolate + Oxygen => Glyoxylate + Hydrogen peroxide. Reaction R00475.
(4) Hydrogen peroxide => Oxygen. 2 Hydrogen peroxide <=> Oxygen + 2 H2O (R00009, EC 1.11.1.6). Catalysed by catalase: CLM76_11515.
(5) From the product of step 3: Glyoxylate + L-Glutamate => 2-Oxoglutarate + Glycine. Glycine + 2-Oxoglutarate <=> Glyoxylate + L-Glutamate (R00372, EC 2.6.1.44). Catalysed by alanine-glyoxylate transaminase / serine-glyoxylate transaminase / serine-pyruvate transaminase: CLM76_02150.
- Alternative to step 5: Glyoxylate => Glycine. L-Alanine + Glyoxylate <=> Pyruvate + Glycine (R00369, EC 2.6.1.44). Catalysed by alanine-glyoxylate transaminase / serine-glyoxylate transaminase / serine-pyruvate transaminase: CLM76_02150.
(6) Glycine => L-Serine. 5,10-Methylenetetrahydrofolate + Glycine + H2O <=> Tetrahydrofolate + L-Serine (R00945, EC 2.1.2.1). Catalysed by glycine hydroxymethyltransferase: glyA (CLM76_18145).
(7) L-Serine + Glyoxylate <=> Hydroxypyruvate + Glycine (R00588, EC 2.6.1.45). Catalysed by alanine-glyoxylate transaminase / serine-glyoxylate transaminase / serine-pyruvate transaminase: CLM76_02150.
(8) Hydroxypyruvate => D-Glycerate. D-Glycerate + NAD+ <=> Hydroxypyruvate + NADH + H+ (R01388, EC 1.1.1.29). Catalysed by glycerate dehydrogenase: CLM76_15405.
(9) D-Glycerate => 3-Phospho-D-glycerate. Reaction R01514.
(10) From the product of step 7: Glycine => Ammonia. Reaction R01221 (gcvP, lpdA, gcvT, gcvH), as in step 4 of reaction sequence 7.

## Reaction sequence 12 (genes listed for only part of it)
(1) Phosphoenolpyruvate => Oxaloacetate. Orthophosphate + Oxaloacetate <=> H2O + Phosphoenolpyruvate + CO2 (R00345, EC 4.1.1.31). Catalysed by phosphoenolpyruvate carboxylase: CLM76_16440.
(2) Oxaloacetate <=> L-Aspartate. Reaction R00355.
(3) L-Aspartate <=> Oxaloacetate. Reaction R00355.
(4) Oxaloacetate => Phosphoenolpyruvate. ATP + Oxaloacetate <=> ADP + Phosphoenolpyruvate + CO2 (R00341, EC 4.1.1.49). Catalysed by phosphoenolpyruvate carboxykinase (ATP): CLM76_17970.

## Further reactions
- Acetyl-CoA => Malonyl-CoA. ATP + Acetyl-CoA + HCO3- <=> ADP + Orthophosphate + Malonyl-CoA (R00742, EC 6.4.1.2). Catalysed by acetyl-CoA carboxylase, biotin carboxylase subunit: accC (CLM76_15890); acetyl-CoA carboxylase carboxyl transferase subunit alpha: CLM76_08575; acetyl-CoA carboxylase carboxyl transferase subunit beta: CLM76_14215; acetyl-CoA carboxylase biotin carboxyl carrier protein: accB (CLM76_15885).
- 3-Hydroxypropionyl-CoA => Propenoyl-CoA. 3-Hydroxypropionyl-CoA <=> Propenoyl-CoA + H2O (R03045, EC 4.2.1.17). Catalysed by 3-hydroxyacyl-CoA dehydrogenase / enoyl-CoA hydratase / 3-hydroxybutyryl-CoA epimerase / enoyl-CoA isomerase: CLM76_13115.
- Crotonoyl-CoA <=> (S)-3-Hydroxybutanoyl-CoA. (S)-3-Hydroxybutanoyl-CoA <=> Crotonoyl-CoA + H2O (R03026, EC 4.2.1.150, 4.2.1.17). Catalysed by short-chain-enoyl-CoA hydratase: CLM76_02160, CLM76_11175, CLM76_16160; 3-hydroxyacyl-CoA dehydrogenase / enoyl-CoA hydratase / 3-hydroxybutyryl-CoA epimerase / enoyl-CoA isomerase: CLM76_13115.
- (S)-3-Hydroxybutanoyl-CoA <=> Acetoacetyl-CoA. (S)-3-Hydroxybutanoyl-CoA + NAD+ <=> Acetoacetyl-CoA + NADH + H+ (R01975, EC 1.1.1.35). Catalysed by 3-hydroxyacyl-CoA dehydrogenase / enoyl-CoA hydratase / 3-hydroxybutyryl-CoA epimerase / enoyl-CoA isomerase: CLM76_13115; 3-hydroxyacyl-CoA dehydrogenase: CLM76_14945.
- Acetoacetyl-CoA <=> Acetyl-CoA. 2 Acetyl-CoA <=> CoA + Acetoacetyl-CoA (R00238, EC 2.3.1.9). Catalysed by acetyl-CoA C-acetyltransferase: CLM76_03600, CLM76_12975, CLM76_13075.
- Pyruvate => Phosphoenolpyruvate. ATP + Pyruvate + H2O <=> AMP + Phosphoenolpyruvate + Orthophosphate (R00199, EC 2.7.9.2). Catalysed by pyruvate, water dikinase: CLM76_14460.
- Acetoacetyl-CoA <=> (R)-3-Hydroxybutanoyl-CoA. (R)-3-Hydroxybutanoyl-CoA + NADP+ <=> Acetoacetyl-CoA + NADPH + H+ (R01977, EC 1.1.1.36). Catalysed by acetoacetyl-CoA reductase: CLM76_03395.
- beta-D-Glucose 6-phosphate => D-Glucono-1,5-lactone 6-phosphate. beta-D-Glucose 6-phosphate + NAD+ <=> D-Glucono-1,5-lactone 6-phosphate + NADH + H+ (R10907, EC 1.1.1.363). Catalysed by glucose-6-phosphate 1-dehydrogenase: zwf.
- (S)-Malate <=> Pyruvate. (S)-Malate + NAD+ <=> Pyruvate + CO2 + NADH + H+ (R00214, EC 1.1.1.38). Catalysed by malate dehydrogenase (oxaloacetate-decarboxylating): CLM76_03130.
- Acetate => Acetyl-CoA. ATP + Acetate + CoA <=> AMP + Diphosphate + Acetyl-CoA (R00235, EC 6.2.1.1). Catalysed by acetyl-CoA synthetase: acs (CLM76_02340), CLM76_12985.
- 10-Formyltetrahydrofolate => 5,10-Methenyltetrahydrofolate. 5,10-Methenyltetrahydrofolate + H2O <=> 10-Formyltetrahydrofolate + H+ (R01655, EC 3.5.4.9). Catalysed by methylenetetrahydrofolate dehydrogenase (NADP+) / methenyltetrahydrofolate cyclohydrolase: CLM76_15505.
- 5,10-Methenyltetrahydrofolate => 5,10-Methylenetetrahydrofolate. 5,10-Methylenetetrahydrofolate + NADP+ <=> 5,10-Methenyltetrahydrofolate + NADPH (R01220, EC 1.5.1.5). Catalysed by methylenetetrahydrofolate dehydrogenase (NADP+) / methenyltetrahydrofolate cyclohydrolase: CLM76_15505.
- 5,10-Methylenetetrahydrofolate => 5-Methyltetrahydrofolate. 5-Methyltetrahydrofolate + NAD+ <=> 5,10-Methylenetetrahydrofolate + NADH + H+ (R07168, EC 1.5.1.54). Catalysed by methylenetetrahydrofolate reductase (NADH): metF (CLM76_05070).
- 3-Oxopropanoate => Acetyl-CoA. 3-Oxopropanoate + CoA + NAD+ <=> Acetyl-CoA + CO2 + NADH + H+ (R00705, EC 1.2.1.18, 1.2.1.27). Catalysed by malonate-semialdehyde dehydrogenase (acetylating) / methylmalonate-semialdehyde dehydrogenase: mmsA (CLM76_00730), mmsA (CLM76_01120), mmsA (CLM76_03075), mmsA (CLM76_07830).
- 3-Oxopropanoate => Acetyl-CoA. 3-Oxopropanoate + CoA + NADP+ <=> Acetyl-CoA + CO2 + NADPH + H+ (R00706, EC 1.2.1.18). Catalysed by malonate-semialdehyde dehydrogenase (acetylating) / methylmalonate-semialdehyde dehydrogenase: mmsA.
- (S)-Malate <=> Pyruvate + CO2. (S)-Malate + NADP+ <=> Pyruvate + CO2 + NADPH + H+ (R00216, EC 1.1.1.40). Catalysed by malate dehydrogenase (oxaloacetate-decarboxylating)(NADP+): CLM76_02495.
- L-Serine => O-Acetyl-L-serine. L-Serine + Acetyl-CoA <=> O-Acetyl-L-serine + CoA (R00586, EC 2.3.1.30). Catalysed by serine O-acetyltransferase: cysE (CLM76_09140).
- D-Ribose 5-phosphate <=> 5-Phospho-alpha-D-ribose 1-diphosphate. ATP + D-Ribose 5-phosphate <=> AMP + 5-Phospho-alpha-D-ribose 1-diphosphate (R01049, EC 2.7.6.1). Catalysed by ribose-phosphate pyrophosphokinase: CLM76_12355.
- Pyruvate => Acetyl-CoA. Pyruvate + CoA + NAD+ <=> Acetyl-CoA + CO2 + NADH + H+ (R00209, EC 1.2.1.104). Catalysed by pyruvate dehydrogenase E1 component: aceE (CLM76_02380); dihydrolipoyl dehydrogenase: lpdA; pyruvate dehydrogenase E2 component (dihydrolipoyllysine-residue acetyltransferase): CLM76_02375.
- Crotonoyl-CoA => Butanoyl-CoA. Butanoyl-CoA + NAD+ <=> Crotonoyl-CoA + NADH + H+ (R01171, EC 1.3.1.44). Catalysed by enoyl-[acyl-carrier protein] reductase / trans-2-enoyl-CoA reductase (NAD+): CLM76_00975.
- (S)-3-Hydroxybutanoyl-CoA <=> Acetoacetyl-CoA. (S)-3-Hydroxybutanoyl-CoA + NADP+ <=> Acetoacetyl-CoA + NADPH + H+ (R01976, EC 1.1.1.157). Catalysed by 3-hydroxybutyryl-CoA dehydrogenase: CLM76_06955, CLM76_11170, CLM76_14890.
- 2-Oxoglutarate => Succinyl-CoA. 2-Oxoglutarate + CoA + NAD+ <=> Succinyl-CoA + CO2 + NADH + H+ (R08549, EC 1.2.1.105). Catalysed by 2-oxoglutarate dehydrogenase E1 component: CLM76_11625; dihydrolipoyl dehydrogenase: lpdA; 2-oxoglutarate dehydrogenase E2 component (dihydrolipoamide succinyltransferase): CLM76_11630.
- alpha-D-Glucose 6-phosphate <=> beta-D-Fructose 6-phosphate (R02740, EC 5.3.1.9). Catalysed by glucose-6-phosphate isomerase: CLM76_13330, CLM76_17385, CLM76_17615.
- L-Serine => Ammonia + Pyruvate. L-Serine <=> Pyruvate + Ammonia (R00220, EC 4.3.1.17, 4.3.1.19). Catalysed by L-serine dehydratase: CLM76_01415; threonine dehydratase: ilvA (CLM76_05270).
- Formate => CO2. Formate + NAD+ <=> H+ + CO2 + NADH (R00519, EC 1.17.1.9). Catalysed by formate dehydrogenase major subunit: CLM76_08030; formate dehydrogenase beta subunit: CLM76_12200.
- D-Gluconic acid => 6-Phospho-D-gluconate. ATP + D-Gluconic acid <=> ADP + 6-Phospho-D-gluconate (R01737, EC 2.7.1.12). Catalysed by gluconokinase: CLM76_11330.
- Formaldehyde => Formate. S-Formylglutathione + H2O <=> Formate + Glutathione (R00527, EC 3.1.2.12). Catalysed by S-formylglutathione hydrolase: fghA (CLM76_01400).
- Formaldehyde => Formate. S-(Hydroxymethyl)glutathione + NAD+ <=> S-Formylglutathione + NADH + H+ (R06983, EC 1.1.1.284). Catalysed by S-(hydroxymethyl)glutathione dehydrogenase / alcohol dehydrogenase: CLM76_01405.

The pathway described above: Carbon metabolism - Vreelandella venusta Y2
KEGG pathway hhh01200
Class: Pathway map

Carbon metabolism is the most basic aspect of life. This map presents an overall view of central carbon metabolism, where the number of carbons is shown for each compound denoted by a circle, excluding a cofactor (CoA, CoM, THF, or THMPT) that is replaced by an asterisk. The map contains carbon utilization pathways of glycolysis (map00010), pentose phosphate pathway (map00030), and citrate cycle (map00020), and six known carbon fixation pathways (map00710 and map00720) as well as some pathways of methane metabolism (map00680). The six carbon fixation pathways are: (1) reductive pentose phosphate cycle (Calvin cycle) in plants and cyanobacteria that perform oxygenic photosynthesis, (2) reductive citrate cycle in photosynthetic green sulfur bacteria and some chemolithoautotrophs, (3) 3-hydroxypropionate bi-cycle in photosynthetic green nonsulfur bacteria, two variants of 4-hydroxybutyrate pathways in Crenarchaeota called (4) hydroxypropionate-hydroxybutyrate cycle and (5) dicarboxylate-hydroxybutyrate cycle, and (6) reductive acetyl-CoA pathway in methanogenic bacteria.

## Modules complete in this genome
- Serine biosynthesis, glycerate-3P => serine (M00020)
- Citrate cycle, first carbon oxidation, oxaloacetate => 2-oxoglutarate (M00010)
- Citrate cycle, second carbon oxidation, 2-oxoglutarate => oxaloacetate (M00011)
- Glyoxylate cycle (M00012)
- Glycolysis, core module involving three-carbon compounds (M00002)
- PRPP biosynthesis, ribose-5P => PRPP (M00005)
- Glycolysis (Embden-Meyerhof pathway), glucose => pyruvate (M00001)
- Pentose phosphate pathway, non-oxidative phase, fructose-6P => ribose-5P (M00007)
- Entner-Doudoroff pathway, glucose-6P => glyceraldehyde-3P + pyruvate (M00008)
- Citrate cycle (TCA cycle, Krebs cycle) (M00009)
- Glycine cleavage system (M00621)
- Phosphate acetyltransferase-acetate kinase pathway, acetyl-CoA => acetate (M00579)
- CAM (Crassulacean acid metabolism), dark (M00168)
- Pyruvate oxidation, pyruvate => acetyl-CoA (M00307)
- Methylcitrate cycle (M00982)
